AGORA2 Streptococcus vestibularis F0396: Glycerophospholipid metabolism
Organism: Streptococcus vestibularis F0396
119 reactions and 14 genes.

1. 14-methyl-hexa-decanoyl-ACP[acyl-carrier-protein] transferase, EC 2.3.1.180
   14-methyl-hexa-decanoyl-ACP + CoA ⇌ acyl carrier protein + fa12coa,Anteiso-C17:0 CoA Anteisoheptadecanoyl-CoA  (cytosol)
   Genes: g.3655.peg.369
   MetaNetX MNXR53361

2. 2-methylbutanoyl-CoA[acyl-carrier-protein] transferase, EC 2.3.1.180
   2-methylbutanoyl-CoA(4-) + acyl carrier protein ⇌ 2-methylbutanoyl-ACP,2-methylbutyryl-ACP + CoA  (cytosol)
   Genes: g.3655.peg.369
   MetaNetX MNXR53357

3. 12-methyl-tetra-decanoyl-ACP[acyl-carrier-protein] transferase, EC 2.3.1.180
   12-methyl-tetra-decanoyl-ACP + CoA ⇌ acyl carrier protein + fa4coa,Anteiso-C15:0 CoA Anteisopentadecanoyl-CoA  (cytosol)
   Genes: g.3655.peg.369
   MetaNetX MNXR53360

4. 2-methylpropionyl-CoA[acyl-carrier-protein] transferase, EC 2.3.1.180
   acyl carrier protein + isobutyryl-CoA(4-) ⇌ 2-methylpropionyl-ACP,isobutyryl-ACP + CoA  (cytosol)
   Genes: g.3655.peg.369
   MetaNetX MNXR53359

5. 14-methyl-pentadecanoyl-ACP[acyl-carrier-protein] transferase, EC 2.3.1.180
   14-methyl-pentadecanoyl-ACP + CoA ⇌ acyl carrier protein + fa6coa,Iso-C16:0 CoA Isohexadecanoyl-CoA  (cytosol)
   Genes: g.3655.peg.369
   MetaNetX MNXR53365

6. 15-methyl-hexa-decanoyl-ACP[acyl-carrier-protein] transferase, EC 2.3.1.180
   15-methyl-hexa-decanoyl-ACP + CoA ⇌ acyl carrier protein + fa11coa, Iso-C17:0 CoA Isoheptadecanoyl-CoA  (cytosol)
   Genes: g.3655.peg.369
   MetaNetX MNXR53363

7. 13-methyl-tetra-decanoyl-ACP[acyl-carrier-protein] transferase, EC 2.3.1.180
   13-methyl-tetra-decanoyl-ACP + CoA ⇌ acyl carrier protein + fa3coa,Iso-C15:0 CoA Isopentadecanoyl-CoA  (cytosol)
   Genes: g.3655.peg.369
   MetaNetX MNXR53362

8. 12-methyl-tridecanoyl-ACP[acyl-carrier-protein] transferase, EC 2.3.1.180
   12-methyl-tridecanoyl-ACP + CoA ⇌ acyl carrier protein + fa1coa,Iso-C14:0 CoA Isotetradecanoyl-CoA  (cytosol)
   Genes: g.3655.peg.369
   MetaNetX MNXR53364

9. 3-methylbutanoyl-CoA[acyl-carrier-protein] transferase, EC 2.3.1.180
   acyl carrier protein + Isovaleryl-CoA ⇌ 3-methylbutanoyl-ACP,isovaleryl-ACP + CoA  (cytosol)
   Genes: g.3655.peg.369
   MetaNetX MNXR53358

10. hexadecanoyl-ACP[acyl-carrier-protein] transferase, EC 2.3.1.180
   CoA + Palmitoyl-ACP (n-C16:0ACP) ⇌ acyl carrier protein + Palmitoyl-CoA (n-C16:0CoA)  (cytosol)
   Genes: g.3655.peg.369
   MetaNetX MNXR78083

11. stearyl-ACP[acyl-carrier-protein] transferase, EC 2.3.1.180
   CoA + Octadecanoyl-ACP (n-C18:0ACP) ⇌ acyl carrier protein + Stearoyl-CoA (n-C18:0CoA)  (cytosol)
   Genes: g.3655.peg.369
   MetaNetX MNXR53368

12. tetradecanoyl-ACP[acyl-carrier-protein] transferase, EC 2.3.1.180
   CoA + Myristoyl-ACP (n-C14:0ACP) ⇌ acyl carrier protein + Tetradecanoyl-CoA (n-C14:0CoA)  (cytosol)
   Genes: g.3655.peg.369
   MetaNetX MNXR53366

13. myristoyl-1-acylglycerol-3-phosphate O-acyltransferase, EC 2.3.1.51
   1-tetradecanoyl-sn-glycerol 3-phosphate + Tetradecanoyl-CoA (n-C14:0CoA) → CoA + 1,2-ditetradecanoyl-sn-glycerol 3-phosphate  (cytosol)
   Genes: g.3655.peg.1924
   MetaNetX MNXR94333

14. CDP-diacylglycerol synthetase (n-C14:0), EC 2.7.7.41
   CTP + H+ + 1,2-ditetradecanoyl-sn-glycerol 3-phosphate → CDP-1,2-ditetradecanoylglycerol + Diphosphate  (cytosol)
   Genes: g.3655.peg.939
   MetaNetX MNXR82152

15. Phosphatidylglycerol synthase (n-C14:0), EC 2.7.8.5
   CDP-1,2-ditetradecanoylglycerol + Glycerol 3-phosphate → CMP + H+ + Phosphatidylglycerophosphate (ditetradecanoyl, n-C14:0)  (cytosol)
   Genes: g.3655.peg.157
   MetaNetX MNXR69693

16. phosphatidylglycerol phosphate phosphatase (n-C14:0), EC 3.1.3.27
   H2O + Phosphatidylglycerophosphate (ditetradecanoyl, n-C14:0) → Phosphatidylglycerol (ditetradecanoyl, n-C14:0) + phosphate  (cytosol)
   Genes: g.3655.peg.417
   MetaNetX MNXR94243

17. myristoyl-cardiolipin synthase, EC 2.7.8.-
   2 Phosphatidylglycerol (ditetradecanoyl, n-C14:0) ⇌ cardiolipin (tetratetradecanoyl, n-C14:0) + Glycerol  (cytosol)
   Genes: g.3655.peg.919 or g.3655.peg.520
   MetaNetX MNXR94338

18. palmitoyl-cardiolipin synthase, EC 2.7.8.-
   2 Phosphatidylglycerol (dihexadecanoyl, n-C16:0) ⇌ cardiolipin (tetrahexadecanoyl, n-C16:0) + Glycerol  (cytosol)
   Genes: g.3655.peg.520 or g.3655.peg.919
   MetaNetX MNXR80553

19. stearoyl-cardiolipin synthase, EC 2.7.8.-
   2 Phosphatidylglycerol (dioctadecanoyl, n-C18:0) ⇌ cardiolipin (tetraoctadecanoyl, n-C18:0) + Glycerol  (cytosol)
   Genes: g.3655.peg.520 or g.3655.peg.919
   MetaNetX MNXR80555

20. anteisopentadecanoyl-cardiolipin synthase, EC 2.7.8.-
   2 Phosphatidylglycerol (12-methyl-tetradecanoyl, anteiso-C15) ⇌ cardiolipin (12-methyl-tetradecanoyl, anteiso-C15) + Glycerol  (cytosol)
   Genes: g.3655.peg.919 or g.3655.peg.520
   MetaNetX MNXR80560

21. anteisoheptadecanoyl-cardiolipin synthase, EC 2.7.8.-
   2 Phosphatidylglycerol (14-methyl-hexadecanoyl, anteiso-C17) ⇌ cardiolipin (14-methyl-hexadecanoyl, anteiso-C17) + Glycerol  (cytosol)
   Genes: g.3655.peg.919 or g.3655.peg.520
   MetaNetX MNXR80557

22. isotetradecanoyl-cardiolipin synthase, EC 2.7.8.-
   2 Phosphatidylglycerol (12-methyltridecanoyl, iso-C14) ⇌ cardiolipin (12-methyl-tridecanoyl, iso-C14) + Glycerol  (cytosol)
   Genes: g.3655.peg.520 or g.3655.peg.919
   MetaNetX MNXR80558

23. isopentadecanoyl-cardiolipin synthase, EC 2.7.8.-
   2 Phosphatidylglycerol (13-methyltetradecanoyl, iso-C15) ⇌ cardiolipin (13-methyl-tetradecanoyl, iso-C15) + Glycerol  (cytosol)
   Genes: g.3655.peg.919 or g.3655.peg.520
   MetaNetX MNXR80559

24. isohexadecanoyl-cardiolipin synthase, EC 2.7.8.-
   2 Phosphatidylglycerol (14-methylpentadecanoyl, iso-C16) ⇌ cardiolipin (14-methyl-pentadecanoyl, iso-C16) + Glycerol  (cytosol)
   Genes: g.3655.peg.919 or g.3655.peg.520
   MetaNetX MNXR80561

25. isoheptadecanoyl-cardiolipin synthase, EC 2.7.8.-
   2 Phosphatidylglycerol (15-methyl-hexadecanoyl, iso-C17) ⇌ cardiolipin (15-methyl-hexadecanoyl, iso-C17) + Glycerol  (cytosol)
   Genes: g.3655.peg.919 or g.3655.peg.520
   MetaNetX MNXR80556

26. stearoyl-1-acylglycerol-3-phosphate O-acyltransferase, EC 2.3.1.51
   1-octadecanoyl-sn-glycerol 3-phosphate + Stearoyl-CoA (n-C18:0CoA) → CoA + 1,2-dioctadecanoyl-sn-glycerol 3-phosphate  (cytosol)
   Genes: g.3655.peg.1924
   MetaNetX MNXR94334

27. CDP-diacylglycerol synthetase (n-C18:0), EC 2.7.7.41
   CTP + H+ + 1,2-dioctadecanoyl-sn-glycerol 3-phosphate → CDP-1,2-dioctadecanoylglycerol + Diphosphate  (cytosol)
   Genes: g.3655.peg.939
   MetaNetX MNXR82154

28. Phosphatidylglycerol synthase (n-C18:0), EC 2.7.8.5
   CDP-1,2-dioctadecanoylglycerol + Glycerol 3-phosphate → CMP + H+ + Phosphatidylglycerophosphate (dioctadecanoyl, n-C18:0)  (cytosol)
   Genes: g.3655.peg.157
   MetaNetX MNXR69698

29. phosphatidylglycerol phosphate phosphatase (n-C18:0), EC 3.1.3.27
   H2O + Phosphatidylglycerophosphate (dioctadecanoyl, n-C18:0) → Phosphatidylglycerol (dioctadecanoyl, n-C18:0) + phosphate  (cytosol)
   Genes: g.3655.peg.417
   MetaNetX MNXR69686

30. Phosphatidylserine syntase (n-C18:0), EC 2.7.8.8
   CDP-1,2-dioctadecanoylglycerol + L-serine → CMP + H+ + phosphatidylserine (dioctadecanoyl, n-C18:0)  (cytosol)
   MetaNetX MNXR69817

31. Phosphatidylserine decarboxylase (n-C18:0), EC 4.1.1.65
   H+ + phosphatidylserine (dioctadecanoyl, n-C18:0) → CO2 + phosphatidylethanolamine (dioctadecanoyl, n-C18:0)  (cytosol)
   MetaNetX MNXR69806

32. Phosphatidate phosphatase (n-C18:0), EC 3.1.3.4
   H2O + 1,2-dioctadecanoyl-sn-glycerol 3-phosphate → 1,2-Diacyl-sn-glycerol (dioctadecanoyl, n-C18:0) + phosphate  (cytosol)
   MetaNetX MNXR94236

33. diacylglycerol kinase (n-C18:0), EC 2.7.1.107
   1,2-Diacyl-sn-glycerol (dioctadecanoyl, n-C18:0) + ATP → ADP + H+ + 1,2-dioctadecanoyl-sn-glycerol 3-phosphate  (cytosol)
   Genes: g.3655.peg.921
   MetaNetX MNXR94183

34. palmitoyl-1-acylglycerol-3-phosphate O-acyltransferase, EC 2.3.1.51
   1-hexadecanoyl-sn-glycerol 3-phosphate + Palmitoyl-CoA (n-C16:0CoA) → CoA + 1,2-dihexadecanoyl-sn-glycerol 3-phosphate  (cytosol)
   Genes: g.3655.peg.1924
   MetaNetX MNXR94332

35. CDP-diacylglycerol synthetase (n-C16:0), EC 2.7.7.41
   CTP + H+ + 1,2-dihexadecanoyl-sn-glycerol 3-phosphate → CDP-1,2-dihexadecanoylglycerol + Diphosphate  (cytosol)
   Genes: g.3655.peg.939
   MetaNetX MNXR82153

36. Phosphatidylglycerol synthase (n-C16:0), EC 2.7.8.5
   CDP-1,2-dihexadecanoylglycerol + Glycerol 3-phosphate → CMP + H+ + Phosphatidylglycerophosphate (dihexadecanoyl, n-C16:0)  (cytosol)
   Genes: g.3655.peg.157
   MetaNetX MNXR69695

37. phosphatidylglycerol phosphate phosphatase (n-C16:0), EC 3.1.3.27
   H2O + Phosphatidylglycerophosphate (dihexadecanoyl, n-C16:0) → Phosphatidylglycerol (dihexadecanoyl, n-C16:0) + phosphate  (cytosol)
   Genes: g.3655.peg.417
   MetaNetX MNXR69683

38. isotetradecanoyl-1-acylglycerol-3-phosphate O-acyltransferase, EC 2.3.1.51
   1-isotetradecanoyl-sn-glycerol 3-phosphate (12-methyl-tridecanoyl, iso-C14) + fa1coa,Iso-C14:0 CoA Isotetradecanoyl-CoA → CoA + H+ + 1,2-diisotetradecanoyl-sn-glycerol 3-phosphate (12-methyl-tridecanoyl, iso-C14)  (cytosol)
   Genes: g.3655.peg.1924
   MetaNetX MNXR28673

39. isotetradecanoyl-phosphatidate cytidylyltransferase, EC 2.7.7.41
   CTP + H+ + 1,2-diisotetradecanoyl-sn-glycerol 3-phosphate (12-methyl-tridecanoyl, iso-C14) → CDP-1,2-diisotetradecanoylglycerol (12-methyl-tridecanoyl, iso-C14) + Diphosphate  (cytosol)
   Genes: g.3655.peg.939
   MetaNetX MNXR80503

40. isotetradecanoyl-CDPdiacylglycerolsn-glycerol-3-phosphate 3-phosphatidyltransferase, EC 2.7.8.5
   CDP-1,2-diisotetradecanoylglycerol (12-methyl-tridecanoyl, iso-C14) + Glycerol 3-phosphate → CMP + H+ + Phosphatidylglycerophosphate (12-methyltridecanoyl, iso-C14)  (cytosol)
   Genes: g.3655.peg.157
   MetaNetX MNXR28718

41. isotetradecanoyl-Phosphatidylglycerophosphate phosphohydrolase, EC 3.1.3.27
   H2O + Phosphatidylglycerophosphate (12-methyltridecanoyl, iso-C14) → Phosphatidylglycerol (12-methyltridecanoyl, iso-C14) + phosphate  (cytosol)
   Genes: g.3655.peg.417
   MetaNetX MNXR28724

42. isotetradecanoyl-glycerol-3-phosphate O-acyltransferase, EC 2.3.1.15
   Glycerol 3-phosphate + H+ + fa1coa,Iso-C14:0 CoA Isotetradecanoyl-CoA → 1-isotetradecanoyl-sn-glycerol 3-phosphate (12-methyl-tridecanoyl, iso-C14) + CoA  (cytosol)
   Genes: g.3655.peg.970 and g.3655.peg.309
   MetaNetX MNXR28664

43. isopentadecanoyl-1-acylglycerol-3-phosphate O-acyltransferase, EC 2.3.1.51
   1-isopentadecanoyl-sn-glycerol 3-phosphate (13-methyl-tetradecanoyl, iso-C15) + fa3coa,Iso-C15:0 CoA Isopentadecanoyl-CoA → CoA + H+ + 1,2-diisopentadecanoyl-sn-glycerol 3-phosphate (13-methyl-tetradecanoyl, iso-C15)  (cytosol)
   Genes: g.3655.peg.1924
   MetaNetX MNXR28674

44. isopentadecanoyl-phosphatidate cytidylyltransferase, EC 2.7.7.41
   CTP + H+ + 1,2-diisopentadecanoyl-sn-glycerol 3-phosphate (13-methyl-tetradecanoyl, iso-C15) → CDP-1,2-diisopentadecanoylglycerol (13-methyl-tetradecanoyl, iso-C15) + Diphosphate  (cytosol)
   Genes: g.3655.peg.939
   MetaNetX MNXR80504

45. isopentadecanoyl-CDPdiacylglycerolsn-glycerol-3-phosphate 3-phosphatidyltransferase, EC 2.7.8.5
   CDP-1,2-diisopentadecanoylglycerol (13-methyl-tetradecanoyl, iso-C15) + Glycerol 3-phosphate → CMP + H+ + Phosphatidylglycerophosphate (13-methyltetradecanoyl, iso-C15)  (cytosol)
   Genes: g.3655.peg.157
   MetaNetX MNXR28719

46. isopentadecanoyl-Phosphatidylglycerophosphate phosphohydrolase, EC 3.1.3.27
   H2O + Phosphatidylglycerophosphate (13-methyltetradecanoyl, iso-C15) → Phosphatidylglycerol (13-methyltetradecanoyl, iso-C15) + phosphate  (cytosol)
   Genes: g.3655.peg.417
   MetaNetX MNXR28725

47. isopentadecanoyl-glycerol-3-phosphate O-acyltransferase, EC 2.3.1.15
   Glycerol 3-phosphate + H+ + fa3coa,Iso-C15:0 CoA Isopentadecanoyl-CoA → 1-isopentadecanoyl-sn-glycerol 3-phosphate (13-methyl-tetradecanoyl, iso-C15) + CoA  (cytosol)
   Genes: g.3655.peg.309 and g.3655.peg.970
   MetaNetX MNXR28665

48. isoheptadecanoyl-1-acylglycerol-3-phosphate O-acyltransferase, EC 2.3.1.51
   1-isoheptadecanoyl-sn-glycerol 3-phosphate (15-methyl-hexadecanoyl, iso-C17) + fa11coa, Iso-C17:0 CoA Isoheptadecanoyl-CoA → CoA + 1,2-diisoheptadecanoyl-sn-glycerol 3-phosphate (15-methyl-hexadecanoyl, iso-C17)  (cytosol)
   Genes: g.3655.peg.1924
   MetaNetX MNXR28672

49. isoheptadecanoyl-phosphatidate cytidylyltransferase, EC 2.7.7.41
   CTP + H+ + 1,2-diisoheptadecanoyl-sn-glycerol 3-phosphate (15-methyl-hexadecanoyl, iso-C17) → CDP-1,2-diisoheptadecanoylglycerol (15-methyl-hexadecanoyl, iso-C17) + Diphosphate  (cytosol)
   Genes: g.3655.peg.939
   MetaNetX MNXR80501

50. isoheptadecanoyl-CDPdiacylglycerolsn-glycerol-3-phosphate 3-phosphatidyltransferase, EC 2.7.8.5
   CDP-1,2-diisoheptadecanoylglycerol (15-methyl-hexadecanoyl, iso-C17) + Glycerol 3-phosphate → CMP + H+ + Phosphatidylglycerophosphate (15-methyl-hexadecanoyl, iso-C17)  (cytosol)
   Genes: g.3655.peg.157
   MetaNetX MNXR28716

51. isoheptadecanoyl-Phosphatidylglycerophosphate phosphohydrolase, EC 3.1.3.27
   H2O + Phosphatidylglycerophosphate (15-methyl-hexadecanoyl, iso-C17) → Phosphatidylglycerol (15-methyl-hexadecanoyl, iso-C17) + phosphate  (cytosol)
   Genes: g.3655.peg.417
   MetaNetX MNXR28722

52. isoheptadecanoyl-CDPdiacylglycerol-serine O-phosphatidyltransferase, EC 2.7.8.8
   CDP-1,2-diisoheptadecanoylglycerol (15-methyl-hexadecanoyl, iso-C17) + L-serine → CMP + H+ + Phosphatidylserine (15-methyl-hexadecanoyl, iso-C17)  (cytosol)
   MetaNetX MNXR28683

53. isoheptadecanoyl-phosphatidylserine decarboxylase, EC 4.1.1.65
   H+ + Phosphatidylserine (15-methyl-hexadecanoyl, iso-C17) → CO2 + Phosphatidylethanolamine (15-methyl-hexadecanoyl, iso-C17)  (cytosol)
   MetaNetX MNXR28689

54. isoheptadecanoyl-phosphatidic acid phosphatase, EC 3.1.3.4
   H2O + 1,2-diisoheptadecanoyl-sn-glycerol 3-phosphate (15-methyl-hexadecanoyl, iso-C17) → 1,2-Diisoheptadecanoyl-sn-glycerol + phosphate  (cytosol)
   MetaNetX MNXR28695

55. isoheptadecanoyl-Diacylglycerol kinase, EC 2.7.1.107
   1,2-Diisoheptadecanoyl-sn-glycerol + ATP → ADP + H+ + 1,2-diisoheptadecanoyl-sn-glycerol 3-phosphate (15-methyl-hexadecanoyl, iso-C17)  (cytosol)
   Genes: g.3655.peg.921
   MetaNetX MNXR28710

56. isoheptadecanoyl-glycerol-3-phosphate O-acyltransferase, EC 2.3.1.15
   Glycerol 3-phosphate + fa11coa, Iso-C17:0 CoA Isoheptadecanoyl-CoA → 1-isoheptadecanoyl-sn-glycerol 3-phosphate (15-methyl-hexadecanoyl, iso-C17) + CoA  (cytosol)
   Genes: g.3655.peg.970 and g.3655.peg.309
   MetaNetX MNXR28662

57. isohexadecanoyl-1-acylglycerol-3-phosphate O-acyltransferase, EC 2.3.1.51
   1-isohexadecanoyl-sn-glycerol 3-phosphate (14-methyl-pentadecanoyl, iso-C16) + fa6coa,Iso-C16:0 CoA Isohexadecanoyl-CoA → CoA + H+ + 1,2-diisohexadecanoyl-sn-glycerol 3-phosphate (14-methyl-pentadecanoyl, iso-C16)  (cytosol)
   Genes: g.3655.peg.1924
   MetaNetX MNXR28676

58. isohexadecanoyl-phosphatidate cytidylyltransferase, EC 2.7.7.41
   CTP + H+ + 1,2-diisohexadecanoyl-sn-glycerol 3-phosphate (14-methyl-pentadecanoyl, iso-C16) → CDP-1,2-diisohexadecanoylglycerol (14-methyl-pentadecanoyl, iso-C16) + Diphosphate  (cytosol)
   Genes: g.3655.peg.939
   MetaNetX MNXR80506

59. isohexadecanoyl-CDPdiacylglycerolsn-glycerol-3-phosphate 3-phosphatidyltransferase, EC 2.7.8.5
   CDP-1,2-diisohexadecanoylglycerol (14-methyl-pentadecanoyl, iso-C16) + Glycerol 3-phosphate → CMP + H+ + Phosphatidylglycerophosphate (14-methylpentadecanoyl, iso-C16)  (cytosol)
   Genes: g.3655.peg.157
   MetaNetX MNXR28721

60. isohexadecanoyl-Phosphatidylglycerophosphate phosphohydrolase, EC 3.1.3.27
   H2O + Phosphatidylglycerophosphate (14-methylpentadecanoyl, iso-C16) → Phosphatidylglycerol (14-methylpentadecanoyl, iso-C16) + phosphate  (cytosol)
   Genes: g.3655.peg.417
   MetaNetX MNXR28727

61. isohexadecanoyl-glycerol-3-phosphate O-acyltransferase, EC 2.3.1.15
   Glycerol 3-phosphate + H+ + fa6coa,Iso-C16:0 CoA Isohexadecanoyl-CoA → 1-isohexadecanoyl-sn-glycerol 3-phosphate (14-methyl-pentadecanoyl, iso-C16) + CoA  (cytosol)
   Genes: g.3655.peg.970 and g.3655.peg.309
   MetaNetX MNXR28667

62. anteisopentadecanoyl-1-acylglycerol-3-phosphate O-acyltransferase, EC 2.3.1.51
   1-anteisopentadecanoyl-sn-glycerol 3-phosphate (12-methyl-tetradecanoyl, anteiso-C15) + fa4coa,Anteiso-C15:0 CoA Anteisopentadecanoyl-CoA → CoA + H+ + 1,2-dianteisopentadecanoyl-sn-glycerol 3-phosphate (12-methyl-tetradecanoyl, anteiso-C15)  (cytosol)
   Genes: g.3655.peg.1924
   MetaNetX MNXR28675

63. anteisopentadecanoyl-phosphatidate cytidylyltransferase, EC 2.7.7.41
   CTP + H+ + 1,2-dianteisopentadecanoyl-sn-glycerol 3-phosphate (12-methyl-tetradecanoyl, anteiso-C15) → CDP-1,2-dianteisopentadecanoylglycerol (12-methyl-tetradecanoyl, anteiso-C15) + Diphosphate  (cytosol)
   Genes: g.3655.peg.939
   MetaNetX MNXR80505

64. anteisopentadecanoyl-CDPdiacylglycerolsn-glycerol-3-phosphate 3-phosphatidyltransferase, EC 2.7.8.5
   CDP-1,2-dianteisopentadecanoylglycerol (12-methyl-tetradecanoyl, anteiso-C15) + Glycerol 3-phosphate → CMP + H+ + Phosphatidylglycerophosphate (12-methyl-tetradecanoyl, anteiso-C15)  (cytosol)
   Genes: g.3655.peg.157
   MetaNetX MNXR28720

65. anteisopentadecanoyl-Phosphatidylglycerophosphate phosphohydrolase, EC 3.1.3.27
   H2O + Phosphatidylglycerophosphate (12-methyl-tetradecanoyl, anteiso-C15) → Phosphatidylglycerol (12-methyl-tetradecanoyl, anteiso-C15) + phosphate  (cytosol)
   Genes: g.3655.peg.417
   MetaNetX MNXR28726

66. anteisopentadecanoyl-glycerol-3-phosphate O-acyltransferase, EC 2.3.1.15
   fa4coa,Anteiso-C15:0 CoA Anteisopentadecanoyl-CoA + Glycerol 3-phosphate + H+ → 1-anteisopentadecanoyl-sn-glycerol 3-phosphate (12-methyl-tetradecanoyl, anteiso-C15) + CoA  (cytosol)
   Genes: g.3655.peg.309 and g.3655.peg.970
   MetaNetX MNXR28666

67. anteisoheptadecanoyl-1-acylglycerol-3-phosphate O-acyltransferase, EC 2.3.1.51
   1-anteisoheptadecanoyl-sn-glycerol 3-phosphate (14-methyl-hexadecanoyl, anteiso-C17) + fa12coa,Anteiso-C17:0 CoA Anteisoheptadecanoyl-CoA → CoA + 1,2-dianteisoheptadecanoyl-sn-glycerol 3-phosphate (14-methyl-hexadecanoyl, anteiso-C17)  (cytosol)
   Genes: g.3655.peg.1924
   MetaNetX MNXR28671

68. anteisoheptadecanoyl-phosphatidate cytidylyltransferase, EC 2.7.7.41
   CTP + H+ + 1,2-dianteisoheptadecanoyl-sn-glycerol 3-phosphate (14-methyl-hexadecanoyl, anteiso-C17) → CDP-1,2-dianteisoheptadecanoylglycerol (14-methyl-hexadecanoyl, anteiso-C17) + Diphosphate  (cytosol)
   Genes: g.3655.peg.939
   MetaNetX MNXR80502

69. anteisoheptadecanoyl-CDPdiacylglycerolsn-glycerol-3-phosphate 3-phosphatidyltransferase, EC 2.7.8.5
   CDP-1,2-dianteisoheptadecanoylglycerol (14-methyl-hexadecanoyl, anteiso-C17) + Glycerol 3-phosphate → CMP + H+ + Phosphatidylglycerophosphate (14-methyl-hexadecanoyl, anteiso-C17)  (cytosol)
   Genes: g.3655.peg.157
   MetaNetX MNXR28717

70. anteisoheptadecanoyl-Phosphatidylglycerophosphate phosphohydrolase, EC 3.1.3.27
   H2O + Phosphatidylglycerophosphate (14-methyl-hexadecanoyl, anteiso-C17) → Phosphatidylglycerol (14-methyl-hexadecanoyl, anteiso-C17) + phosphate  (cytosol)
   Genes: g.3655.peg.417
   MetaNetX MNXR28723

71. anteisoheptadecanoyl-CDPdiacylglycerol-serine O-phosphatidyltransferase, EC 2.7.8.8
   CDP-1,2-dianteisoheptadecanoylglycerol (14-methyl-hexadecanoyl, anteiso-C17) + L-serine → CMP + H+ + Phosphatidylserine (14-methyl-hexadecanoyl, anteiso-C17)  (cytosol)
   MetaNetX MNXR28684

72. anteisoheptadecanoyl-phosphatidylserine decarboxylase, EC 4.1.1.65
   H+ + Phosphatidylserine (14-methyl-hexadecanoyl, anteiso-C17) → CO2 + Phosphatidylethanolamine (14-methyl-hexadecanoyl, anteiso-C17)  (cytosol)
   MetaNetX MNXR28690

73. anteisoheptadecanoyl-phosphatidic acid phosphatase, EC 3.1.3.4
   H2O + 1,2-dianteisoheptadecanoyl-sn-glycerol 3-phosphate (14-methyl-hexadecanoyl, anteiso-C17) → 1,2-Dianteisoheptadecanoyl-sn-glycerol + phosphate  (cytosol)
   MetaNetX MNXR28696

74. anteisoheptadecanoyl-UDP-glucosyltransferase (monoglucosyl)
   1,2-Dianteisoheptadecanoyl-sn-glycerol + UDPglucose ⇌ H+ + Monoglucosyl-1,2 dianteisoheptadecanoylglycerol + UDP  (cytosol)
   MetaNetX MNXR80529

75. anteisoheptadecanoyl-UDP-glucosyltransferase (diglucosyl)
   Monoglucosyl-1,2 dianteisoheptadecanoylglycerol + UDPglucose ⇌ Diglucosyl-1,2 dianteisoheptadecanoylglycerol + H+ + UDP  (cytosol)
   MetaNetX MNXR80520

76. anteisoheptadecanoyl-Diacylglycerol kinase, EC 2.7.1.107
   1,2-Dianteisoheptadecanoyl-sn-glycerol + ATP → ADP + H+ + 1,2-dianteisoheptadecanoyl-sn-glycerol 3-phosphate (14-methyl-hexadecanoyl, anteiso-C17)  (cytosol)
   Genes: g.3655.peg.921
   MetaNetX MNXR28711

77. anteisoheptadecanoyl-glycerol-3-phosphate O-acyltransferase, EC 2.3.1.15
   fa12coa,Anteiso-C17:0 CoA Anteisoheptadecanoyl-CoA + Glycerol 3-phosphate → 1-anteisoheptadecanoyl-sn-glycerol 3-phosphate (14-methyl-hexadecanoyl, anteiso-C17) + CoA  (cytosol)
   Genes: g.3655.peg.309 and g.3655.peg.970
   MetaNetX MNXR28663

78. apolipoprotein N acyl transferase, EC 2.3.1.-
   Acetyl-CoA + H2O + 2,3,4,5-Tetrahydrodipicolinate ⇌ N Acetyl L 2 amino 6 oxopimelate + CoA  (cytosol)
   Genes: 904306.3.1606.peg
   MetaNetX MNXR7835

79. Choline Kinase, EC 2.7.1.32
   ATP + Choline → ADP + choline phosphate(1-) + H+  (cytosol)
   Genes: g.3655.peg.388
   Rhea 12840; KEGG R01021; MetaNetX MNXR96702

80. diacylglycerol kinase (n-C12:0), EC 2.7.1.107
   1,2-Diacyl-sn-glycerol (didodecanoyl, n-C12:0) + ATP → ADP + H+ + 1,2-didodecanoyl-sn-glycerol 3-phosphate  (cytosol)
   Genes: g.3655.peg.921
   MetaNetX MNXR94179

81. CDP-diacylglycerol synthetase (n-C12:0), EC 2.7.7.41
   CTP + H+ + 1,2-didodecanoyl-sn-glycerol 3-phosphate → CDP-1,2-didodecanoylglycerol + Diphosphate  (cytosol)
   Genes: g.3655.peg.939
   MetaNetX MNXR68647

82. Phosphatidylglycerol synthase (n-C12:0), EC 2.7.8.5
   CDP-1,2-didodecanoylglycerol + Glycerol 3-phosphate → CMP + H+ + Phosphatidylglycerophosphate (didodecanoyl, n-C12:0)  (cytosol)
   Genes: g.3655.peg.157
   MetaNetX MNXR69692

83. phosphatidylglycerol phosphate phosphatase (n-C14:0), EC 3.1.3.27
   H2O + Phosphatidylglycerophosphate (didodecanoyl, n-C12:0) → Phosphatidylglycerol (didodecanoyl, n-C12:0) + phosphate  (cytosol)
   Genes: g.3655.peg.417
   MetaNetX MNXR69680

84. diacylglycerol kinase (n-C14:0), EC 2.7.1.107
   1,2-Diacyl-sn-glycerol (ditetradecanoyl, n-C14:0) + ATP → ADP + H+ + 1,2-ditetradecanoyl-sn-glycerol 3-phosphate  (cytosol)
   Genes: g.3655.peg.921
   MetaNetX MNXR94180

85. diacylglycerol kinase (n-C14:1), EC 2.7.1.107
   1,2-Diacyl-sn-glycerol (ditetradec-7-enoyl, n-C14:1) + ATP → ADP + H+ + 1,2-ditetradec-7-enoyl-sn-glycerol 3-phosphate  (cytosol)
   Genes: g.3655.peg.921
   MetaNetX MNXR94181

86. CDP-diacylglycerol synthetase (n-C14:1), EC 2.7.7.41
   CTP + H+ + 1,2-ditetradec-7-enoyl-sn-glycerol 3-phosphate → CDP-1,2-ditetradec-7-enoylglycerol + Diphosphate  (cytosol)
   Genes: g.3655.peg.939
   MetaNetX MNXR68649

87. Phosphatidylglycerol synthase (n-C14:1), EC 2.7.8.5
   CDP-1,2-ditetradec-7-enoylglycerol + Glycerol 3-phosphate → CMP + H+ + Phosphatidylglycerophosphate (ditetradec-7-enoyl, n-C14:1)  (cytosol)
   Genes: g.3655.peg.157
   MetaNetX MNXR69694

88. phosphatidylglycerol phosphate phosphatase (n-C14:1), EC 3.1.3.27
   H2O + Phosphatidylglycerophosphate (ditetradec-7-enoyl, n-C14:1) → Phosphatidylglycerol (ditetradec-7-enoyl, n-C14:1) + phosphate  (cytosol)
   Genes: g.3655.peg.417
   MetaNetX MNXR94244

89. diacylglycerol kinase (n-C16:0), EC 2.7.1.107
   1,2-Diacyl-sn-glycerol (dihexadecanoyl, n-C16:0) + ATP → ADP + H+ + 1,2-dihexadecanoyl-sn-glycerol 3-phosphate  (cytosol)
   Genes: g.3655.peg.921
   MetaNetX MNXR82117

90. diacylglycerol kinase (n-C16:1), EC 2.7.1.107
   1,2-Diacyl-sn-glycerol (dihexadec-9-enoyl, n-C16:1) + ATP → ADP + H+ + 1,2-dihexadec-9-enoyl-sn-glycerol 3-phosphate  (cytosol)
   Genes: g.3655.peg.921
   MetaNetX MNXR94182

91. CDP-diacylglycerol synthetase (n-C16:1), EC 2.7.7.41
   CTP + H+ + 1,2-dihexadec-9-enoyl-sn-glycerol 3-phosphate → CDP-1,2-dihexadec-9-enoylglycerol + Diphosphate  (cytosol)
   Genes: g.3655.peg.939
   MetaNetX MNXR68652

92. Phosphatidylglycerol synthase (n-C16:1), EC 2.7.8.5
   CDP-1,2-dihexadec-9-enoylglycerol + Glycerol 3-phosphate → CMP + H+ + Phosphatidylglycerophosphate (dihexadec-9-enoyl, n-C16:1)  (cytosol)
   Genes: g.3655.peg.157
   MetaNetX MNXR69697

93. phosphatidylglycerol phosphate phosphatase (n-C16:1), EC 3.1.3.27
   H2O + Phosphatidylglycerophosphate (dihexadec-9-enoyl, n-C16:1) → Phosphatidylglycerol (dihexadec-9-enoyl, n-C16:1) + phosphate  (cytosol)
   Genes: g.3655.peg.417
   MetaNetX MNXR69685

94. diacylglycerol kinase (n-C18:1), EC 2.7.1.107
   1,2-Diacyl-sn-glycerol (dioctadec-11-enoyl, n-C18:1) + ATP → ADP + H+ + 1,2-dioctadec-11-enoyl-sn-glycerol 3-phosphate  (cytosol)
   Genes: g.3655.peg.921
   MetaNetX MNXR94184

95. CDP-diacylglycerol synthetase (n-C18:1), EC 2.7.7.41
   CTP + H+ + 1,2-dioctadec-11-enoyl-sn-glycerol 3-phosphate → CDP-1,2-dioctadec-11-enoylglycerol + Diphosphate  (cytosol)
   Genes: g.3655.peg.939
   MetaNetX MNXR68654

96. Phosphatidylglycerol synthase (n-C18:1), EC 2.7.8.5
   CDP-1,2-dioctadec-11-enoylglycerol + Glycerol 3-phosphate → CMP + H+ + Phosphatidylglycerophosphate (dioctadec-11-enoyl, n-C18:1)  (cytosol)
   Genes: g.3655.peg.157
   MetaNetX MNXR69699

97. phosphatidylglycerol phosphate phosphatase (n-C18:1), EC 3.1.3.27
   H2O + Phosphatidylglycerophosphate (dioctadec-11-enoyl, n-C18:1) → Phosphatidylglycerol (dioctadec-11-enoyl, n-C18:1) + phosphate  (cytosol)
   Genes: g.3655.peg.417
   MetaNetX MNXR69687

98. glycerol-3-phosphate acyltransferase (C12:0), EC 2.3.1.15
   Dodecanoyl-ACP (n-C12:0ACP) + Glycerol 3-phosphate → 1-acyl-sn-glycerol 3-phosphate(2-) + acyl carrier protein  (cytosol)
   Genes: g.3655.peg.309 and g.3655.peg.970
   MetaNetX MNXR55513

99. 1-tetradecanoyl-sn-glycerol 3-phosphate O-acyltransferase (n-C12:0), EC 2.3.1.51
   1-acyl-sn-glycerol 3-phosphate(2-) + Dodecanoyl-ACP (n-C12:0ACP) → acyl carrier protein + 1,2-didodecanoyl-sn-glycerol 3-phosphate  (cytosol)
   Genes: g.3655.peg.1924
   MetaNetX MNXR68311

100. glycerol-3-phosphate acyltransferase (C14:0), EC 2.3.1.15
   Glycerol 3-phosphate + Myristoyl-ACP (n-C14:0ACP) → 1-tetradecanoyl-sn-glycerol 3-phosphate + acyl carrier protein  (cytosol)
   Genes: g.3655.peg.970 and g.3655.peg.309
   MetaNetX MNXR69065

101. 1-tetradecanoyl-sn-glycerol 3-phosphate O-acyltransferase (n-C14:0), EC 2.3.1.51
   1-tetradecanoyl-sn-glycerol 3-phosphate + Myristoyl-ACP (n-C14:0ACP) → acyl carrier protein + 1,2-ditetradecanoyl-sn-glycerol 3-phosphate  (cytosol)
   Genes: g.3655.peg.1924
   MetaNetX MNXR81582

102. glycerol-3-phosphate acyltransferase (C14:1), EC 2.3.1.15
   Glycerol 3-phosphate + cis-tetradec-7-enoyl-[acyl-carrier protein] (n-C14:1) → 1-tetradec-7-enoyl-sn-glycerol 3-phosphate + acyl carrier protein  (cytosol)
   Genes: g.3655.peg.309 and g.3655.peg.970
   MetaNetX MNXR69066

103. 1-tetradec-7-enoyl-sn-glycerol 3-phosphate O-acyltransferase (n-C14:1), EC 2.3.1.51
   1-tetradec-7-enoyl-sn-glycerol 3-phosphate + cis-tetradec-7-enoyl-[acyl-carrier protein] (n-C14:1) → acyl carrier protein + 1,2-ditetradec-7-enoyl-sn-glycerol 3-phosphate  (cytosol)
   Genes: g.3655.peg.1924
   MetaNetX MNXR68313

104. glycerol-3-phosphate acyltransferase (C16:0), EC 2.3.1.15
   Glycerol 3-phosphate + Palmitoyl-ACP (n-C16:0ACP) → 1-hexadecanoyl-sn-glycerol 3-phosphate + acyl carrier protein  (cytosol)
   Genes: g.3655.peg.309 and g.3655.peg.970
   MetaNetX MNXR69067

105. 1-hexadecanoyl-sn-glycerol 3-phosphate O-acyltransferase (n-C16:0), EC 2.3.1.51
   1-hexadecanoyl-sn-glycerol 3-phosphate + Palmitoyl-ACP (n-C16:0ACP) → acyl carrier protein + 1,2-dihexadecanoyl-sn-glycerol 3-phosphate  (cytosol)
   Genes: g.3655.peg.1924
   MetaNetX MNXR81583

106. glycerol-3-phosphate acyltransferase (C16:1), EC 2.3.1.15
   Glycerol 3-phosphate + cis-hexadec-9-enoyl-[acyl-carrier protein] (n-C16:1) → 1-hexadec-9-enoyl-sn-glycerol 3-phosphate + acyl carrier protein  (cytosol)
   Genes: g.3655.peg.970 and g.3655.peg.309
   MetaNetX MNXR82925

107. 1-hexadec-7-enoyl-sn-glycerol 3-phosphate O-acyltransferase (n-C16:1), EC 2.3.1.51
   1-hexadec-9-enoyl-sn-glycerol 3-phosphate + cis-hexadec-9-enoyl-[acyl-carrier protein] (n-C16:1) → acyl carrier protein + 1,2-dihexadec-9-enoyl-sn-glycerol 3-phosphate  (cytosol)
   Genes: g.3655.peg.1924
   MetaNetX MNXR81585

108. glycerol-3-phosphate acyltransferase (C18:0), EC 2.3.1.15
   Glycerol 3-phosphate + Octadecanoyl-ACP (n-C18:0ACP) → 1-octadecanoyl-sn-glycerol 3-phosphate + acyl carrier protein  (cytosol)
   Genes: g.3655.peg.309 and g.3655.peg.970
   MetaNetX MNXR82926

109. 1-octadecanoyl-sn-glycerol 3-phosphate O-acyltransferase (n-C18:0), EC 2.3.1.51
   1-octadecanoyl-sn-glycerol 3-phosphate + Octadecanoyl-ACP (n-C18:0ACP) → acyl carrier protein + 1,2-dioctadecanoyl-sn-glycerol 3-phosphate  (cytosol)
   Genes: g.3655.peg.1924
   MetaNetX MNXR81586

110. glycerol-3-phosphate acyltransferase (C18:1), EC 2.3.1.15
   Glycerol 3-phosphate + cis-octadec-11-enoyl-[acyl-carrier protein] (n-C18:1) → 1-octadec-11-enoyl-sn-glycerol 3-phosphate + acyl carrier protein  (cytosol)
   Genes: g.3655.peg.970 and g.3655.peg.309
   MetaNetX MNXR82928

111. 1-octadec-7-enoyl-sn-glycerol 3-phosphate O-acyltransferase (n-C18:1), EC 2.3.1.51
   1-octadec-11-enoyl-sn-glycerol 3-phosphate + cis-octadec-11-enoyl-[acyl-carrier protein] (n-C18:1) → acyl carrier protein + 1,2-dioctadec-11-enoyl-sn-glycerol 3-phosphate  (cytosol)
   Genes: g.3655.peg.1924
   MetaNetX MNXR81588

112. glycerol-3-phosphate cytidylyltransferase, EC 2.7.7.39
   CTP + Glycerol 3-phosphate + H+ → CDPglycerol + Diphosphate  (cytosol)
   MetaNetX MNXR99874

113. Glycerol-3-Phosphate Dehydrogenase (NAD), EC 1.1.1.94
   Glycerol 3-phosphate + NAD+ ⇌ Dihydroxyacetone phosphate + H+ + NADH  (cytosol)
   Genes: g.3655.peg.265 or g.3655.peg.265
   MetaNetX MNXR2438

114. glycerol-3-phosphate dehydrogenase (NADP), EC 1.1.1.94
   Glycerol 3-phosphate + NADP+ → Dihydroxyacetone phosphate + H+ + NADPH  (cytosol)
   Genes: g.3655.peg.265 or g.3655.peg.265
   Rhea 11099; KEGG R00844; MetaNetX MNXR99877

115. anteisopentadecanoyl-Diacylglycerol kinase, EC 2.7.1.107
   1,2-Dianteisopentadecanoyl-sn-glycerol + ATP → ADP + H+ + 1,2-dianteisopentadecanoyl-sn-glycerol 3-phosphate (12-methyl-tetradecanoyl, anteiso-C15)  (cytosol)
   Genes: g.3655.peg.921
   MetaNetX MNXR28714

116. isohexadecanoyl-Diacylglycerol kinase, EC 2.7.1.107
   1,2-Diisohexadecanoyl-sn-glycerol + ATP → ADP + H+ + 1,2-diisohexadecanoyl-sn-glycerol 3-phosphate (14-methyl-pentadecanoyl, iso-C16)  (cytosol)
   Genes: g.3655.peg.921
   MetaNetX MNXR28715

117. isopentadecanoyl-Diacylglycerol kinase, EC 2.7.1.107
   1,2-Diisopentadecanoyl-sn-glycerol + ATP → ADP + H+ + 1,2-diisopentadecanoyl-sn-glycerol 3-phosphate (13-methyl-tetradecanoyl, iso-C15)  (cytosol)
   Genes: g.3655.peg.921
   MetaNetX MNXR28713

118. isotetradecanoyl-Diacylglycerol kinase, EC 2.7.1.107
   1,2-Diisotetradecanoyl-sn-glycerol + ATP → ADP + H+ + 1,2-diisotetradecanoyl-sn-glycerol 3-phosphate (12-methyl-tridecanoyl, iso-C14)  (cytosol)
   Genes: g.3655.peg.921
   MetaNetX MNXR28712

119. Phosphoethanolamine Cytidyltransferase, EC 2.7.7.14
   CTP + O-phosphonatoethanaminium(1-) + H+ → CDP-ethanolamine(1-) + Diphosphate  (cytosol)
   Genes: g.3655.peg.1956
   Rhea 24595; KEGG R02038; MetaNetX MNXR102498

Genes: g.3655.peg.369, g.3655.peg.1924, 904306.3.1606.peg, g.3655.peg.388, g.3655.peg.919, g.3655.peg.520, g.3655.peg.921, g.3655.peg.939, g.3655.peg.309, g.3655.peg.970, g.3655.peg.265, g.3655.peg.1956, g.3655.peg.417, g.3655.peg.157